One subsystem of Path2Models BMID000000140774, a genome-scale metabolic model of Enterobacter cloacae subsp. cloacae (strain ATCC 13047 / DSM 30054 / NBRC 13535 / NCDC 279-56): 24 reactions and 21 genes.
The model assigns no subsystems; reactions are grouped by the KEGG pathway of their KEGG reaction, so a group may be only a fragment of its pathway. Arrows are two-way because the pipeline did not curate directions.

reaction | equation | compartment | EC | gene rule | PMID
R03898 | H2O + citraconate(2-) ⇌ D-erythro-3-methylmalate(2-) | intracellular | 4.2.1.35 | ECL_00869 or ECL_00870 or ECL_03969 or ECL_03970 | -
(2R,3S)-3-methylmalate:NAD+ oxidoreductase | NADH(2-) + CO(2) + 2-oxobutanoate ⇌ D-erythro-3-methylmalate(2-) + NAD(+) | intracellular | 1.1.1.85, 1.1.1.n5 | ECL_00871 | -
3-Isopropylmalate:NAD+ oxidoreductase | H(+) + NADH(2-) + (2S)-2-isopropyl-3-oxosuccinate(2-) ⇌ NAD(+) + (2R,3S)-3-isopropylmalate(2-) | intracellular | 1.1.1.85 | ECL_00871 | -
3-Isopropylmalate hydro-lyase | (2R,3S)-3-isopropylmalate(2-) ⇌ 2-isopropylmaleate(2-) + H2O | intracellular | 4.2.1.33 | ECL_00869 or ECL_00870 or ECL_03969 or ECL_03970 | -
2-Isopropylmalate hydro-lyase | (2S)-2-isopropylmalate(2-) ⇌ 2-isopropylmaleate(2-) + H2O | intracellular | 4.2.1.33 | ECL_00869 or ECL_00870 or ECL_03969 or ECL_03970 | -
L-leucine:NAD+ oxidoreductase (deaminating) | H(+) + NADH(2-) + NH4(+) + 4-methyl-2-oxopentanoate ⇌ L-leucine zwitterion + H2O + NAD(+) | intracellular | 1.4.1.9 | ECL_05012 | -
L-Leucine:2-oxoglutarate aminotransferase | 4-methyl-2-oxopentanoate + L-glutamate ⇌ L-leucine zwitterion + 2-oxoglutarate | intracellular | 2.6.1.42, 2.6.1.6, 2.6.1.67 | ECL_05012 | -
L-Valine:2-oxoglutarate aminotransferase | 3-methyl-2-oxobutanoate + L-glutamate ⇌ L-valine zwitterion + 2-oxoglutarate | intracellular | 2.6.1.42, 2.6.1.6 | ECL_05012 or ECL_00194 or ECL_03634 | -
L-Isoleucine:2-oxoglutarate aminotransferase | 2-oxoglutarate + L-isoleucine zwitterion ⇌ (S)-3-methyl-2-oxovalerate + L-glutamate | intracellular | 2.6.1.42, 2.6.1.67 | ECL_05012 | -
(R)-2,3-Dihydroxy-3-methylpentanoate hydro-lyase | H2O + (S)-3-methyl-2-oxovalerate ⇌ (2R,3R)-2,3-dihydroxy-3-methylpentanoate | intracellular | 4.2.1.9 | ECL_05011 | -
(R)-2,3-Dihydroxy-3-methylpentanoate:NADP+ oxidoreductase (isomerizing) | H(+) + (R)-3-hydroxy-3-methyl-2-oxopentanoate + NADPH ⇌ (2R,3R)-2,3-dihydroxy-3-methylpentanoate + NADP(+) | intracellular | 1.1.1.86 | ECL_05008 | -
(R)-2,3-Dihydroxy-3-methylbutanoate:NADP+ oxidoreductase (isomerizing) | H(+) + 3-hydroxy-3-methyl-2-oxobutanoate + NADPH ⇌ NADP(+) + 2,3-dihydroxy-3-methylbutanoate | intracellular | 1.1.1.86 | ECL_05008 | -
2,3-Dihydroxy-3-methylbutanoate hydro-lyase | 2,3-dihydroxy-3-methylbutanoate ⇌ H2O + 3-methyl-2-oxobutanoate | intracellular | 4.2.1.9 | ECL_05011 | -
acetyl-CoA:3-methyl-2-oxobutanoate C-acetyltransferase (thioester-hydrolysing, carboxymethyl-forming) | H2O + acetyl-CoA(4-) + 3-methyl-2-oxobutanoate ⇌ H(+) + CoA + (2S)-2-isopropylmalate(2-) | intracellular | 2.3.3.13, 4.1.3.12 | ECL_00872 or ECL_04024 | -
L-Valine:pyruvate aminotransferase | 3-methyl-2-oxobutanoate + L-alanine zwitterion ⇌ L-valine zwitterion + pyruvate | intracellular | 2.6.1.66 | ECL_00194 or ECL_03634 or ECL_05012 | -
pyruvate:2-oxobutanoate acetaldehydetransferase (decarboxylating) | H(+) + 2-oxobutanoate + pyruvate ⇌ (S)-2-hydroxy-2-ethyl-3-oxobutanoate + CO(2) | intracellular | 2.2.1.6, 4.1.3.18 | ECL_00034 or ECL_00035 or ECL_00874 or ECL_00875 or ECL_03126 or ECL_05013 or ECL_05014 | -
(S)-2-Aceto-2-hydroxybutanoate:NADP+ oxidoreductase (isomerizing) | (S)-2-hydroxy-2-ethyl-3-oxobutanoate ⇌ (R)-3-hydroxy-3-methyl-2-oxopentanoate | intracellular | 1.1.1.86, 5.4.99.3 | ECL_05008 | -
pyruvate:pyruvate acetaldehydetransferase (decarboxylating) | H(+) + 2 pyruvate ⇌ CO(2) + 2-acetyllactate | intracellular | 2.2.1.6, 4.1.3.18 | ECL_00034 or ECL_00035 or ECL_00874 or ECL_00875 or ECL_03126 or ECL_05013 or ECL_05014 | -
2-Acetolactate methylmutase | 3-hydroxy-3-methyl-2-oxobutanoate ⇌ 2-acetyllactate | intracellular | 1.1.1.86, 5.4.99.3 | ECL_05008 | -
R01652 | H(+) + (2S)-2-isopropyl-3-oxosuccinate(2-) ⇌ CO(2) + 4-methyl-2-oxopentanoate | intracellular | 1.1.1.85 | ECL_00871 | -
L-Valine:NAD+ oxidoreductase(deaminating) | H(+) + NADH(2-) + NH4(+) + 3-methyl-2-oxobutanoate ⇌ L-valine zwitterion + H2O + NAD(+) | intracellular | 1.4.1.23, 1.4.1.9 | ECL_00194 or ECL_03634 or ECL_05012 | -
L-Isoleucine:NAD+ oxidoreductase(deaminating) | H2O + L-isoleucine zwitterion + NAD(+) ⇌ H(+) + NADH(2-) + NH4(+) + (S)-3-methyl-2-oxovalerate | intracellular | 1.4.1.9 | ECL_05012 | -
L-threonine ammonia-lyase (2-oxobutanoate-forming) | NH4(+) + 2-oxobutanoate ⇌ L-threonine zwitterion | intracellular | 4.3.1.19 | ECL_04511 or ECL_05010 | -
(R)-2-Methylmalate hydro-lyase | H2O + citraconate(2-) ⇌ D-citramalate(2-) | intracellular | 4.2.1.35 | ECL_00869 or ECL_00870 or ECL_03969 or ECL_03970 | -

Genes: ECL_04511, ECL_05010, ECL_05012, ECL_00194, ECL_03634, ECL_00869, ECL_00870, ECL_03969, ECL_03970, ECL_00871, ECL_05008, ECL_00872, ECL_04024, ECL_05011, ECL_00034, ECL_00035, ECL_00874, ECL_00875, ECL_03126, ECL_05013, ECL_05014

Subsystem: Valine, leucine and isoleucine biosynthesis